Peptide metabolism in Enterococcus faecalis UAA906
Subsystem of AGORA2 Enterococcus faecalis UAA906, a genome-scale metabolic model of Enterococcus faecalis UAA906, version 2.01. It holds 18 reactions and 2 genes.

reaction | equation | compartment | EC | gene rule | PMID
Hydrolysis of L-alanyl-L-aspartate | L-alanyl-L-aspartate + H2O <=> L-alanine + L-aspartate | cytosol | 3.4.11.23 | SCQ_RS12555 or SCQ_RS07370 | -
Hydrolysis of L-alanyl-L-glutamine | L-alanyl-L-glutamine + H2O <=> L-alanine + L-glutamine | cytosol | 3.4.11.23 | SCQ_RS12555 or SCQ_RS07370 | -
Hydrolysis of L-alanyl-L-glutamate | L-alanyl-L-glutamate + H2O <=> L-alanine + L-glutamate | cytosol | 3.4.11.23 | SCQ_RS12555 or SCQ_RS07370 | -
Hydrolysis of L-alanylglycine | L-alanylglycine + H2O <=> L-alanine + Glycine | cytosol | 3.4.11.23 | SCQ_RS12555 or SCQ_RS07370 | -
Hydrolysis of L-alanyl-L-histidine | L-alanyl-L-histidine + H2O <=> L-alanine + L-histidine | cytosol | 3.4.11.23 | SCQ_RS12555 or SCQ_RS07370 | -
Hydrolysis of L-alanyl-L-leucine | L-alanyl-L-leucine + H2O <=> L-alanine + L-leucine | cytosol | 3.4.11.23 | SCQ_RS12555 or SCQ_RS07370 | -
Hydrolysis of L-alanyl-L-threonine | L-alanyl-L-threonine + H2O <=> L-alanine + L-threonine | cytosol | 3.4.11.23 | SCQ_RS12555 or SCQ_RS07370 | -
Hydrolysis of L-methionyl-L-alanine | H2O + L-methionyl-L-alanine <=> L-alanine + L-methionine | cytosol | 3.4.11.23 | SCQ_RS12555 or SCQ_RS07370 | -
Hydrolysis of Glycyl-L-methionine | Glycyl-L-methionine + H2O <=> Glycine + L-methionine | cytosol | 3.4.11.23 | SCQ_RS12555 or SCQ_RS07370 | -
Hydrolysis of Glycyl-L-asparagine | Glycyl-L-asparagine + H2O <=> L-asparagine + Glycine | cytosol | 3.4.11.23 | SCQ_RS12555 or SCQ_RS07370 | -
Hydrolysis of Glycyl-L-aspartate | Glycyl-L-aspartate + H2O <=> L-aspartate + Glycine | cytosol | 3.4.11.23 | SCQ_RS12555 or SCQ_RS07370 | -
Hydrolysis of Glycyl-L-glutamine | Glycyl-L-glutamine + H2O <=> L-glutamine + Glycine | cytosol | 3.4.11.23 | SCQ_RS12555 or SCQ_RS07370 | -
Hydrolysis of Glycyl-L-glutamate | Glycyl-L-glutamate + H2O <=> L-glutamate + Glycine | cytosol | 3.4.11.23 | SCQ_RS12555 or SCQ_RS07370 | -
Hydrolysis of Glycylleucine | Glycylleucine + H2O <=> Glycine + L-leucine | cytosol | 3.4.11.2 | SCQ_RS12555 or SCQ_RS07370 | -
Hydrolysis of Glycylphenylalanine | Glycylphenylalanine + H2O <=> Glycine + L-phenylalanine | cytosol | 3.4.11.2 | SCQ_RS12555 or SCQ_RS07370 | -
Hydrolysis of Prolylglycine | Glycylproline + H2O <=> Glycine + L-proline | cytosol | 3.4.13.18 | SCQ_RS12555 or SCQ_RS07370 | -
Hydrolysis of Glycyl-L-tyrosine | Glycyl-L-tyrosine + H2O <=> Glycine + L-tyrosine | cytosol | 3.4.11.23 | SCQ_RS12555 or SCQ_RS07370 | -
Gly-Cys aminopeptidase | Gly-Cys + H2O => L-cysteine + Glycine | cytosol | - | SCQ_RS12555 or SCQ_RS07370 | -

Genes: SCQ_RS12555, SCQ_RS07370